Transport, Inner Membrane in an organism or community that the file does not name
Subsystem of iAM957_Single-cell_model (extrevaro/CYANICA), a genome-scale metabolic model of an organism or community that the file does not name. It holds 3 reactions.

- ATP [cytosol] + H2O [cytosol] + arbtn-fe3 [periplasm] → ADP [cytosol] + H+ [cytosol] + Phosphate [cytosol] + arbtn-fe3 [cytosol]. aerobactin transport via ABC system (periplasm), no gene assigned.
- ATP [cytosol] + H2O [cytosol] + Maltose C12H22O11 [periplasm] ⇌ ADP [cytosol] + H+ [cytosol] + Phosphate [cytosol] + Maltose [cytosol]. maltose transport via ABC system (periplasm), no gene assigned.
- Glycerol [cytosol] ⇌ Glycerol [periplasm]. glycerol transport via channel (periplasm), encoded by spontaneous (spontaneous).